One subsystem of S54_minglc_871_04-11-2021 (andreas-wagner-uzh/community-assembly-2022), a genome-scale metabolic model of an organism or community that the file does not name: 775 reactions (part 3 of 3).
The model file names no subsystems; reactions are grouped by the subsystem or pathway that their identifiers have in BiGG, VMH, KEGG or MetaCyc, so a group may be only a fragment of its pathway.

531. T_ECOLI_1589_METSOX2abcpp
   H2O [cytosol] + ATP [cytosol] + metsox-R-L [periplasm] -> ADP [cytosol] + Phosphate [cytosol] + H+ [cytosol] + metsox-R-L [cytosol]

532. L-methionine R-oxide transport via ABC system (periplasm)
   H2O [cytosol] + ATP [cytosol] + metsox-R-L [periplasm] -> ADP [cytosol] + Phosphate [cytosol] + H+ [cytosol] + L-methionine-R-sulfoxide; C15998 [cytosol]

533. ijo1366_T_ECOLI_2057_UDPGtex
   udpg [extracellular space] <-> udpg [periplasm]

534. ijo1366_T_ECOLI_1832_GTHRDtex
   gthrd [extracellular space] <-> gthrd [periplasm]

535. ijo1366_T_ECOLI_1571_GTHRDabcpp
   H2O [cytosol] + ATP [cytosol] + gthrd [periplasm] -> ADP [cytosol] + Phosphate [cytosol] + GSH [cytosol] + H+ [cytosol]

536. ijo1366_T_ECOLI_1570_GTHRDabc2pp
   H2O [cytosol] + ATP [cytosol] + GSH [cytosol] -> ADP [cytosol] + Phosphate [cytosol] + gthrd [periplasm] + H+ [cytosol]

537. ijo1366_T_ECOLI_1941_MALTTRtexi
   malttr [extracellular space] -> malttr [periplasm]

538. ijo1366_T_ECOLI_1585_MALTTRabcpp
   H2O [cytosol] + ATP [cytosol] + malttr [periplasm] -> ADP [cytosol] + Phosphate [cytosol] + H+ [cytosol] + malttr [cytosol]

539. T_ECOLI_282_DM_AACALD
   aacald [cytosol] -> aacald [extracellular space]

540. ijo1366_T_ECOLI_1490_ALLtex
   all-D [extracellular space] <-> all-D [periplasm]

541. ijo1366_T_ECOLI_1491_ALLabcpp
   H2O [cytosol] + ATP [cytosol] + all-D [periplasm] -> ADP [cytosol] + Phosphate [cytosol] + H+ [cytosol] + all-D [cytosol]

542. T_ECOLI_1783_GALCTNLtex
   galctn-L [extracellular space] <-> galctn-L [periplasm]

543. T_ECOLI_1784_GALCTNLt2pp
   H+ [periplasm] + galctn-L [periplasm] -> H+ [cytosol] + galctn-L [cytosol]

544. ijo1366_T_ECOLI_1465_ACSERtpp
   O-Acetyl-L-serine [cytosol] -> acser [periplasm]

545. ijo1366_T_ECOLI_2045_TREtex
   tre [extracellular space] <-> tre [periplasm]

546. ijo1366_T_ECOLI_2003_TREptspp
   Phosphoenolpyruvate [cytosol] + tre [periplasm] -> Pyruvate [cytosol] + tre6p [cytosol]

547. ijo1366_T_ECOLI_1816_GLYBtex
   glyb [extracellular space] <-> glyb [periplasm]

548. ijo1366_T_ECOLI_1568_GLYBabcpp
   H2O [cytosol] + ATP [cytosol] + glyb [periplasm] -> ADP [cytosol] + Phosphate [cytosol] + H+ [cytosol] + glyb [cytosol]

549. ijo1366_T_ECOLI_1817_GLYBt2pp
   H+ [periplasm] + glyb [periplasm] -> H+ [cytosol] + glyb [cytosol]

550. ijo1366_ECOLI_1579_LIPACabcpp_nottransport
   H2O [cytosol] + ATP [cytosol] + Cold adapted KDO(2)-lipid (A) [cytosol] -> ADP [cytosol] + Phosphate [cytosol] + H+ [cytosol] + lipa_cold [periplasm]

551. ECOLI_1931_CLIPAtex_nottransport
   lipa_cold [periplasm] -> lipa_cold [extracellular space]

552. Cold lipid A transport via ABC system (periplasm to extracellular)
   H2O [cytosol] + ATP [cytosol] + lipa_cold [periplasm] -> ADP [cytosol] + Phosphate [cytosol] + H+ [cytosol] + lipa_cold [extracellular space]

553. ijo1366_T_ECOLI_1741_FE3HOXtonex
   H+ [periplasm] + fe3hox [extracellular space] -> H+ [cytosol] + fe3hox [periplasm]

554. ijo1366_T_ECOLI_1555_FE3HOXabcpp
   H2O [cytosol] + ATP [cytosol] + fe3hox [periplasm] -> ADP [cytosol] + Phosphate [cytosol] + H+ [cytosol] + fe3hox [cytosol]

555. ijo1366_T_ECOLI_1869_PIt2rpp
   Phosphate [periplasm] + H+ [periplasm] <-> Phosphate [cytosol] + H+ [cytosol]

556. ijo1366_T_ECOLI_2006_PItex
   pi [extracellular space] <-> Phosphate [periplasm]

557. ijo1366_T_ECOLI_1939_MALTHXtexi
   malthx [extracellular space] -> malthx [periplasm]

558. ijo1366_T_ECOLI_1583_MALTHXabcpp
   H2O [cytosol] + ATP [cytosol] + malthx [periplasm] -> ADP [cytosol] + Phosphate [cytosol] + H+ [cytosol] + Maltohexaose [cytosol]

559. ijo1366_T_ECOLI_1688_CYTDtex
   cytd [extracellular space] <-> cytd [periplasm]

560. ijo1366_T_ECOLI_1690_CYTDt2rpp
   H+ [periplasm] + cytd [periplasm] <-> H+ [cytosol] + cytd [cytosol]

561. ijo1366_T_ECOLI_1689_CYTDt2pp
   H+ [periplasm] + cytd [periplasm] -> H+ [cytosol] + cytd [cytosol]

562. ijo1366_T_ECOLI_1495_ANHGMtex
   anhgm [extracellular space] <-> anhgm [periplasm]

563. ijo1366_ECOLI_1496_AGMt2pp_nottransport
   H+ [periplasm] + anhgm [periplasm] -> H+ [cytosol] + N-Acetyl-D-glucosamine(anhydrous)N-Acetylmuramic acid [cytosol]

564. ijo1366_T_ECOLI_2037_TCYNTtex
   tcynt [extracellular space] <-> tcynt [periplasm]

565. ijo1366_T_ECOLI_2047_TSULtex
   tsul [extracellular space] <-> tsul [periplasm]

566. ijo1366_T_ECOLI_1637_TSULabcpp
   H2O [cytosol] + ATP [cytosol] + tsul [periplasm] -> ADP [cytosol] + Phosphate [cytosol] + H+ [cytosol] + tsul [cytosol]

567. ijo1366_T_ECOLI_1814_GLYALDtex
   glyald [extracellular space] <-> glyald [periplasm]

568. ijo1366_T_ECOLI_1815_GLYALDtpp
   glyald [periplasm] <-> glyald [cytosol]

569. ijo1366_T_ECOLI_2052_TYRtex
   tyr-L [extracellular space] <-> tyr-L [periplasm]

570. ijo1366_T_ECOLI_1886_TYRt2rpp
   H+ [periplasm] + tyr-L [periplasm] <-> H+ [cytosol] + L-Tyrosine [cytosol]

571. ijo1366_T_ECOLI_1834_GUAtex
   gua [extracellular space] <-> gua [periplasm]

572. ijo1366_T_ECOLI_1836_GUAtpp
   gua [periplasm] <-> gua [cytosol]

573. ijo1366_T_ECOLI_1835_GUAt2pp
   H+ [periplasm] + gua [periplasm] -> H+ [cytosol] + gua [cytosol]

574. ijo1366_T_ECOLI_1404_2AGPE120tipp
   2agpe120 [periplasm] -> 2-Acyl-sn-glycero-3-phosphoethanolamine (n-C12:0) [cytosol]

575. ijo1366_T_ECOLI_1919_INStex
   ins [extracellular space] <-> ins [periplasm]

576. ijo1366_T_ECOLI_1847_INSt2rpp
   H+ [periplasm] + ins [periplasm] <-> H+ [cytosol] + ins [cytosol]

577. ijo1366_T_ECOLI_1846_INSt2pp
   H+ [periplasm] + ins [periplasm] -> H+ [cytosol] + ins [cytosol]

578. ijo1366_T_ECOLI_1482_DALAtex
   ala-D [extracellular space] <-> ala-D [periplasm]

579. ijo1366_T_ECOLI_1483_DALAt2pp
   H+ [periplasm] + ala-D [periplasm] -> H+ [cytosol] + D-Alanine [cytosol]

580. ijo1366_T_ECOLI_1882_THYMt3pp
   H+ [periplasm] + thym [cytosol] -> H+ [cytosol] + thym [periplasm]

581. ijo1366_T_ECOLI_1492_ALLTNtex
   alltn [extracellular space] <-> alltn [periplasm]

582. ijo1366_T_ECOLI_1493_ALLTNt2rpp
   H+ [periplasm] + alltn [periplasm] <-> H+ [cytosol] + alltn [cytosol]

583. ijo1366_T_ECOLI_1616_PG180abcpp
   H2O [cytosol] + ATP [cytosol] + Phosphatidylglycerol (dioctadecanoyl, n-C18:0) [cytosol] -> ADP [cytosol] + Phosphate [cytosol] + H+ [cytosol] + pg180 [periplasm]

584. ijo1366_T_ECOLI_1771_G3PItex
   g3pi [extracellular space] <-> g3pi [periplasm]

585. ijo1366_T_ECOLI_1562_G3PIabcpp
   H2O [cytosol] + ATP [cytosol] + g3pi [periplasm] -> ADP [cytosol] + Phosphate [cytosol] + H+ [cytosol] + g3pi [cytosol]

586. ijo1366_T_ECOLI_2038_THMtex
   thm [extracellular space] <-> thm [periplasm]

587. ijo1366_T_ECOLI_1635_THMabcpp
   H2O [cytosol] + ATP [cytosol] + thm [periplasm] -> ADP [cytosol] + Phosphate [cytosol] + H+ [cytosol] + thm [cytosol]

588. ijo1366_T_ECOLI_1462_ACNAMtex
   acnam [extracellular space] <-> acnam [periplasm]

589. ijo1366_T_ECOLI_1463_ACNAMt2pp
   H+ [periplasm] + acnam [periplasm] -> H+ [cytosol] + acnam [cytosol]

590. ijo1366_T_ECOLI_1980_NMNtex
   nmn [extracellular space] <-> nmn [periplasm]

591. ijo1366_T_ECOLI_1899_NMNt7pp
   H2O [cytosol] + nmn [periplasm] -> H+ [cytosol] + ribose-5-phosphate [cytosol] + Nicotinamide [cytosol]

592. ijo1366_T_ECOLI_1981_NMNPtpp
   nmn [periplasm] -> Nicotinamide ribonucleotide [cytosol]

593. ijo1366_T_ECOLI_1611_PG120abcpp
   H2O [cytosol] + ATP [cytosol] + Phosphatidylglycerol (didodecanoyl, n-C12:0) [cytosol] -> ADP [cytosol] + Phosphate [cytosol] + H+ [cytosol] + pg120 [periplasm]

594. ijo1366_T_ECOLI_2059_UDPGLCURtex
   udpglcur [extracellular space] <-> udpglcur [periplasm]

595. T_ECOLI_270_DM_5DRIB
   5'-deoxyribose [cytosol] -> 5'-deoxyribose [extracellular space]

596. ijo1366_T_ECOLI_2072_XYLtex
   xyl-D [extracellular space] <-> xyl-D [periplasm]

597. ijo1366_T_ECOLI_1640_XYLabcpp
   H2O [cytosol] + ATP [cytosol] + xyl-D [periplasm] -> ADP [cytosol] + Phosphate [cytosol] + H+ [cytosol] + xyl-D [cytosol]

598. ijo1366_T_ECOLI_1894_XYLt2pp
   H+ [periplasm] + xyl-D [periplasm] -> H+ [cytosol] + xyl-D [cytosol]

599. ijo1366_T_ECOLI_1411_2AGPG120tipp
   2agpg120 [periplasm] -> 2-Acyl-sn-glycero-3-phosphoglycerol (n-C12:0) [cytosol]

600. ijo1366_T_ECOLI_2004_PHEtex
   phe-L [extracellular space] <-> phe-L [periplasm]

601. ijo1366_T_ECOLI_1868_PHEt2rpp
   phe-L [periplasm] + H+ [periplasm] <-> L-Phenylalanine [cytosol] + H+ [cytosol]

602. ijo1366_ECOLI_2055_UDCPPtppi_nottransport
   udcpp [periplasm] -> Undecaprenylphosphate [cytosol]

603. ijo1366_T_ECOLI_1825_GLYCLTtex
   glyclt [extracellular space] <-> glyclt [periplasm]

604. ijo1366_T_ECOLI_1943_MANtex
   man [extracellular space] <-> man [periplasm]

605. ijo1366_T_ECOLI_1944_MANptspp
   Phosphoenolpyruvate [cytosol] + man [periplasm] -> Pyruvate [cytosol] + man6p [cytosol]

606. ijo1366_T_ECOLI_1698_DDCAtexi
   ddca [extracellular space] -> ddca [periplasm]

607. ijo1366_ECOLI_1530_FACOAL120t2pp_nottransport
   ATP [cytosol] + CoA [cytosol] + H+ [periplasm] + ddca [periplasm] -> PPi [cytosol] + AMP [cytosol] + H+ [cytosol] + ddcacoa [cytosol]

608. ijo1366_T_ECOLI_1467_ADEtex
   ade [extracellular space] <-> ade [periplasm]

609. ijo1366_T_ECOLI_1468_ADEt2rpp
   H+ [periplasm] + ade [periplasm] <-> H+ [cytosol] + Adenine [cytosol]

610. ijo1366_T_ECOLI_1733_FE2tex
   fe2 [extracellular space] <-> Fe2+ [periplasm]

611. ijo1366_T_ECOLI_1551_FE2abcpp
   H2O [cytosol] + ATP [cytosol] + Fe2+ [periplasm] -> ADP [cytosol] + Phosphate [cytosol] + Fe2+ [cytosol] + H+ [cytosol]

612. ijo1366_T_ECOLI_1732_FE2t3pp
   Fe2+ [cytosol] + H+ [periplasm] -> Fe2+ [periplasm] + H+ [cytosol]

613. ijo1366_T_ECOLI_1735_FE2t2pp
   Fe2+ [periplasm] + H+ [periplasm] -> Fe2+ [cytosol] + H+ [cytosol]

614. ijo1366_T_ECOLI_1734_FE2tpp
   Fe2+ [periplasm] -> Fe2+ [cytosol]

615. ijo1366_T_ECOLI_1829_GSNtex
   gsn [extracellular space] <-> gsn [periplasm]

616. ijo1366_T_ECOLI_1830_GSNt2pp
   H+ [periplasm] + gsn [periplasm] -> H+ [cytosol] + gsn [cytosol]

617. ijo1366_T_ECOLI_2068_XANtex
   xan [extracellular space] <-> xan [periplasm]

618. ijo1366_T_ECOLI_1892_XANt2pp
   H+ [periplasm] + xan [periplasm] -> H+ [cytosol] + xan [cytosol]

619. ijo1366_T_ECOLI_2069_XANtpp
   xan [periplasm] <-> xan [cytosol]

620. ijo1366_T_ECOLI_2054_UACGAMtex
   uacgam [extracellular space] <-> uacgam [periplasm]

621. ijo1366_T_ECOLI_1699_DGMPtex
   dgmp [extracellular space] <-> dGMP [periplasm]

622. ijo1366_T_ECOLI_1767_G1Ptex
   g1p [extracellular space] <-> g1p [periplasm]

623. ijo1366_T_ECOLI_1623_PGP180abcpp
   H2O [cytosol] + ATP [cytosol] + Phosphatidylglycerophosphate (dioctadecanoyl, n-C18:0) [cytosol] -> ADP [cytosol] + Phosphate [cytosol] + H+ [cytosol] + pgp180 [periplasm]

624. ijo1366_T_ECOLI_1643_BUTtex
   but [extracellular space] <-> but [periplasm]

625. ijo1366_T_ECOLI_1644_BUTt2rpp
   H+ [periplasm] + but [periplasm] <-> H+ [cytosol] + but [cytosol]

626. ijo1366_T_ECOLI_1600_PA160abcpp
   H2O [cytosol] + ATP [cytosol] + 1,2-dihexadecanoyl-sn-glycerol 3-phosphate [cytosol] -> ADP [cytosol] + Phosphate [cytosol] + H+ [cytosol] + pa160 [periplasm]

627. ijo1366_T_ECOLI_1945_MAN6Ptex
   man6p [extracellular space] <-> man6p [periplasm]

628. ijo1366_T_ECOLI_1946_MAN6Pt6_2pp
   2 Phosphate [cytosol] + man6p [periplasm] -> 2 Phosphate [periplasm] + man6p [cytosol]

629. ijo1366_T_ECOLI_2013_PROtex
   pro-L [extracellular space] <-> pro-L [periplasm]

630. ijo1366_T_ECOLI_1627_PROabcpp
   H2O [cytosol] + ATP [cytosol] + pro-L [periplasm] -> ADP [cytosol] + Phosphate [cytosol] + H+ [cytosol] + L-Proline [cytosol]

631. ijo1366_T_ECOLI_2008_PPAtex
   ppa [extracellular space] <-> ppa [periplasm]

632. ijo1366_T_ECOLI_2036_TAURtex
   taur [extracellular space] <-> taur [periplasm]

633. ijo1366_T_ECOLI_1634_TAURabcpp
   H2O [cytosol] + ATP [cytosol] + taur [periplasm] -> ADP [cytosol] + Phosphate [cytosol] + H+ [cytosol] + taur [cytosol]

634. ijo1366_T_ECOLI_1930_LEUtex
   leu-L [extracellular space] <-> leu-L [periplasm]

635. ijo1366_T_ECOLI_1578_LEUabcpp
   H2O [cytosol] + ATP [cytosol] + leu-L [periplasm] -> ADP [cytosol] + Phosphate [cytosol] + H+ [cytosol] + L-Leucine [cytosol]

636. ijo1366_T_ECOLI_1854_LEUt2rpp
   H+ [periplasm] + leu-L [periplasm] <-> H+ [cytosol] + L-Leucine [cytosol]

637. ijo1366_T_ECOLI_1982_NOtex
   no [extracellular space] <-> no [periplasm]

638. ijo1366_T_ECOLI_1983_NOtpp
   no [periplasm] <-> no [cytosol]

639. ijo1366_T_ECOLI_1409_2AGPE180tipp
   2agpe180 [periplasm] -> 2-Acyl-sn-glycero-3-phosphoethanolamine (n-C18:0) [cytosol]

640. ijo1366_T_ECOLI_1669_CPGNtonex
   H+ [periplasm] + cpgn [extracellular space] -> H+ [cytosol] + cpgn [periplasm]

641. ijo1366_T_ECOLI_1541_CPGNabcpp
   H2O [cytosol] + ATP [cytosol] + cpgn [periplasm] -> ADP [cytosol] + Phosphate [cytosol] + H+ [cytosol] + cpgn [cytosol]

642. ijo1366_T_ECOLI_1715_DTMPtex
   dtmp [extracellular space] <-> dtmp [periplasm]

643. ECOLI_1720_ENLIPAtex_nottransport
   enlipa [periplasm] -> enlipa [extracellular space]

644. ijo1366_T_ECOLI_1484_ALAtex
   ala-L [extracellular space] <-> L-Alanine [periplasm]

645. ijo1366_T_ECOLI_1486_ALAt2pp
   L-Alanine [periplasm] + H+ [periplasm] -> L-Alanine [cytosol] + H+ [cytosol]

646. ijo1366_T_ECOLI_1485_ALAabcpp
   H2O [cytosol] + ATP [cytosol] + L-Alanine [periplasm] -> ADP [cytosol] + Phosphate [cytosol] + L-Alanine [cytosol] + H+ [cytosol]

647. ijo1366_T_ECOLI_1958_MNtex
   mn2 [extracellular space] <-> mn2 [periplasm]

648. ijo1366_T_ECOLI_1959_MN2tpp
   mn2 [periplasm] -> Manganese [cytosol]

649. ijo1366_T_ECOLI_1861_MN2t3pp
   Manganese [cytosol] + H+ [periplasm] -> mn2 [periplasm] + H+ [cytosol]

650. ijo1366_T_ECOLI_1862_MNt2pp
   mn2 [periplasm] + H+ [periplasm] -> Manganese [cytosol] + H+ [cytosol]

651. ijo1366_T_ECOLI_1748_FEOXAMtonex
   H+ [periplasm] + feoxam [extracellular space] -> H+ [cytosol] + feoxam [periplasm]

652. ijo1366_T_ECOLI_1558_FEOXAMabcpp
   H2O [cytosol] + ATP [cytosol] + feoxam [periplasm] -> ADP [cytosol] + Phosphate [cytosol] + H+ [cytosol] + Generic ferrioxamine-Fe-III [cytosol]

653. ijo1366_T_ECOLI_1808_GLUtex
   glu-L [extracellular space] <-> glu-L [periplasm]

654. ijo1366_T_ECOLI_1567_GLUabcpp
   H2O [cytosol] + ATP [cytosol] + glu-L [periplasm] -> ADP [cytosol] + Phosphate [cytosol] + L-Glutamate [cytosol] + H+ [cytosol]

655. ijo1366_T_ECOLI_1408_2AGPE161tipp
   2agpe161 [periplasm] -> 2-Acyl-sn-glycero-3-phosphoethanolamine (n-C16:1) [cytosol]

656. ijo1366_T_ECOLI_1848_Kt3pp
   H+ [periplasm] + K+ [cytosol] -> H+ [cytosol] + k [periplasm]

657. ijo1366_T_ECOLI_1614_PG160abcpp
   H2O [cytosol] + ATP [cytosol] + Phosphatidylglycerol (dihexadecanoyl, n-C16:0) [cytosol] -> ADP [cytosol] + Phosphate [cytosol] + H+ [cytosol] + pg160 [periplasm]

658. ijo1366_T_ECOLI_1999_PACALDtex
   pacald [extracellular space] <-> pacald [periplasm]

659. ijo1366_T_ECOLI_1867_PACALDt2rpp
   H+ [periplasm] + pacald [periplasm] <-> H+ [cytosol] + pacald [cytosol]

660. ijo1366_T_ECOLI_1478_AKGtex
   akg [extracellular space] <-> akg [periplasm]

661. ijo1366_T_ECOLI_1479_AKGt2rpp
   akg [periplasm] + H+ [periplasm] <-> 2-Oxoglutarate [cytosol] + H+ [cytosol]

662. ijo1366_T_ECOLI_1605_PE140abcpp
   H2O [cytosol] + ATP [cytosol] + Phosphatidylethanolamine (ditetradecanoyl, n-C14:0) [cytosol] -> ADP [cytosol] + Phosphate [cytosol] + H+ [cytosol] + pe140 [periplasm]

663. ijo1366_T_ECOLI_1446_ACtex
   ac [extracellular space] <-> ac [periplasm]

664. ijo1366_T_ECOLI_2021_RMNtex
   rmn [extracellular space] <-> rmn [periplasm]

665. ijo1366_T_ECOLI_1875_RMNtpp
   H+ [periplasm] + rmn [periplasm] -> H+ [cytosol] + rmn [cytosol]

666. ijo1366_T_ECOLI_1736_FE3tex
   fe3 [extracellular space] <-> fe3 [periplasm]

667. ijo1366_T_ECOLI_1552_FE3abcpp
   H2O [cytosol] + ATP [cytosol] + fe3 [periplasm] -> ADP [cytosol] + Phosphate [cytosol] + H+ [cytosol] + fe3 [cytosol]

668. ijo1366_T_ECOLI_1488_ALAALAtex
   alaala [extracellular space] <-> alaala [periplasm]

669. ijo1366_T_ECOLI_1489_ALAALAabcpp
   H2O [cytosol] + ATP [cytosol] + alaala [periplasm] -> ADP [cytosol] + Phosphate [cytosol] + H+ [cytosol] + alaala [cytosol]

670. ijo1366_T_ECOLI_1960_MNLtex
   mnl [extracellular space] <-> mnl [periplasm]

671. ijo1366_T_ECOLI_1961_MNLptspp
   Phosphoenolpyruvate [cytosol] + mnl [periplasm] -> Pyruvate [cytosol] + mnl1p [cytosol]

672. ijo1366_T_ECOLI_1661_CO2tex
   co2 [extracellular space] <-> co2 [periplasm]

673. ijo1366_T_ECOLI_1399_23CUMPtex
   23cump [extracellular space] <-> 23cump [periplasm]

674. ijo1366_ECOLI_1498_AGM4Pt2pp_nottransport
   H+ [periplasm] + anhgm4p [periplasm] -> H+ [cytosol] + anhgm4p [cytosol]

675. ijo1366_T_ECOLI_1694_DCAtex
   dca [extracellular space] <-> dca [periplasm]

676. ijo1366_ECOLI_1529_FACOAL100t2pp_nottransport
   ATP [cytosol] + CoA [cytosol] + H+ [periplasm] + dca [periplasm] -> PPi [cytosol] + AMP [cytosol] + H+ [cytosol] + Decanoyl-CoA [cytosol]

677. ijo1366_T_ECOLI_1454_ACGAL1Ptex
   acgal1p [extracellular space] <-> acgal1p [periplasm]

678. ijo1366_T_ECOLI_1768_G3PCtex
   g3pc [extracellular space] <-> g3pc [periplasm]

679. ijo1366_T_ECOLI_1559_G3PCabcpp
   H2O [cytosol] + ATP [cytosol] + g3pc [periplasm] -> ADP [cytosol] + Phosphate [cytosol] + H+ [cytosol] + g3pc [cytosol]

680. ijo1366_T_ECOLI_1500_ARBtex
   arab-L [extracellular space] <-> arab-L [periplasm]

681. ijo1366_T_ECOLI_1502_ARBt2rpp
   H+ [periplasm] + arab-L [periplasm] <-> H+ [cytosol] + arab-L [cytosol]

682. ijo1366_T_ECOLI_1499_ARBt3ipp
   H+ [periplasm] + arab-L [cytosol] -> H+ [cytosol] + arab-L [periplasm]

683. ijo1366_T_ECOLI_1501_ARBabcpp
   H2O [cytosol] + ATP [cytosol] + arab-L [periplasm] -> ADP [cytosol] + Phosphate [cytosol] + H+ [cytosol] + arab-L [cytosol]

684. T_ECOLI_1503_ARBTNtonex
   H+ [periplasm] + arbtn [extracellular space] -> H+ [cytosol] + arbtn [periplasm]

685. T_ECOLI_1504_ARBTNabcpp
   H2O [cytosol] + ATP [cytosol] + arbtn [periplasm] -> ADP [cytosol] + Phosphate [cytosol] + H+ [cytosol] + arbtn [cytosol]

686. ijo1366_T_ECOLI_1449_ACACtex
   acac [extracellular space] <-> acac [periplasm]

687. ijo1366_T_ECOLI_1450_ACACt2pp
   H+ [periplasm] + acac [periplasm] <-> H+ [cytosol] + acac [cytosol]

688. ijo1366_T_ECOLI_1601_PA161abcpp
   H2O [cytosol] + ATP [cytosol] + 1,2-dihexadec-9-enoyl-sn-glycerol 3-phosphate [cytosol] -> ADP [cytosol] + Phosphate [cytosol] + H+ [cytosol] + pa161 [periplasm]

689. ijo1366_T_ECOLI_1518_ASPtex
   asp-L [extracellular space] <-> asp-L [periplasm]

690. ijo1366_T_ECOLI_1520_ASPt2_3pp
   asp-L [periplasm] + 3 H+ [periplasm] -> L-Aspartate [cytosol] + 3 H+ [cytosol]

691. ijo1366_ASPt2pp_copy2
   asp-L [periplasm] + H+ [periplasm] <-> L-Aspartate [cytosol] + H+ [cytosol]

692. ijo1366_T_ECOLI_1522_ASPt2pp
   asp-L [periplasm] + H+ [periplasm] -> L-Aspartate [cytosol] + H+ [cytosol]

693. ijo1366_T_ECOLI_1519_ASPt2_2pp
   asp-L [periplasm] + 2 H+ [periplasm] -> L-Aspartate [cytosol] + 2 H+ [cytosol]

694. ijo1366_T_ECOLI_1521_ASPabcpp
   H2O [cytosol] + ATP [cytosol] + asp-L [periplasm] -> ADP [cytosol] + Phosphate [cytosol] + L-Aspartate [cytosol] + H+ [cytosol]

695. T_ECOLI_1953_METSOX1tex
   metsox-S-L [extracellular space] <-> metsox-S-L [periplasm]

696. T_ECOLI_1590_METSOX1abcpp
   H2O [cytosol] + ATP [cytosol] + metsox-S-L [periplasm] -> ADP [cytosol] + Phosphate [cytosol] + H+ [cytosol] + metsox-S-L [cytosol]

697. ijo1366_T_ECOLI_1620_PGP141abcpp
   H2O [cytosol] + ATP [cytosol] + Phosphatidylglycerophosphate (ditetradec-7-enoyl, n-C14:1) [cytosol] -> ADP [cytosol] + Phosphate [cytosol] + H+ [cytosol] + pgp141 [periplasm]

698. ijo1366_T_ECOLI_1923_D_LACtex
   D-Lactate [extracellular space] <-> lac-D [periplasm]

699. ijo1366_T_ECOLI_1850_D_LACt2pp
   H+ [periplasm] + lac-D [periplasm] <-> H+ [cytosol] + lac-D [cytosol]

700. ijo1366_T_ECOLI_1431_34dhpactex
   34dhpac [extracellular space] <-> 34dhpac [periplasm]

701. ijo1366_T_ECOLI_1679_CUtex
   cu [extracellular space] <-> cu [periplasm]

702. ijo1366_T_ECOLI_1386_12DGR180tipp
   12dgr180 [periplasm] -> 1,2-Diacyl-sn-glycerol (dioctadecanoyl, n-C18:0) [cytosol]

703. ijo1366_T_ECOLI_1405_2AGPE140tipp
   2agpe140 [periplasm] -> 2-Acyl-sn-glycero-3-phosphoethanolamine (n-C14:0) [cytosol]

704. ijo1366_T_ECOLI_1645_BUTSO3tex
   butso3 [extracellular space] <-> butso3 [periplasm]

705. ijo1366_T_ECOLI_1523_BUTSO3abcpp
   H2O [cytosol] + ATP [cytosol] + butso3 [periplasm] -> ADP [cytosol] + Phosphate [cytosol] + H+ [cytosol] + Butanesulfonate [cytosol]

706. ijo1366_T_ECOLI_1716_DUMPtex
   dump [extracellular space] <-> dump [periplasm]

707. ijo1366_T_ECOLI_1993_OCDCAtexi
   ocdca [extracellular space] -> ocdca [periplasm]

708. ijo1366_ECOLI_1534_FACOAL180t2pp_nottransport
   ATP [cytosol] + CoA [cytosol] + H+ [periplasm] + ocdca [periplasm] -> PPi [cytosol] + AMP [cytosol] + H+ [cytosol] + stcoa [cytosol]

709. ijo1366_T_ECOLI_2042_THMDtex
   thymd [extracellular space] <-> thymd [periplasm]

710. ijo1366_T_ECOLI_1883_THMDt2pp
   H+ [periplasm] + thymd [periplasm] -> H+ [cytosol] + thymd [cytosol]

711. ijo1366_T_ECOLI_1884_THMDt2rpp
   H+ [periplasm] + thymd [periplasm] <-> H+ [cytosol] + thymd [cytosol]

712. 3-hydroxypropionate transport via diffusion (extracellular to periplasm)
   3-Hydroxypropanoate; C01013 [extracellular space] <-> 3-Hydroxypropanoate; C01013 [periplasm]

713. 3-hydroxypropionate transport via proton symport (periplasm)
   H+ [cytosol] + 3hpp [cytosol] -> 3-Hydroxypropanoate; C01013 [periplasm] + H+ [periplasm]

714. 5-Methylthio-D-ribose transport via proton diffusion (extracellular to periplasm)
   5-Methylthio-D-ribose; C03089 [extracellular space] <-> 5-Methylthio-D-ribose; C03089 [periplasm]

715. 5-Methylthio-D-ribose transport via proton symport (periplasm)
   H+ [cytosol] + 5mtr [cytosol] -> 5-Methylthio-D-ribose; C03089 [periplasm] + H+ [periplasm]

716. Arabinose modified core oligosaccharide lipid A transport via ABC system (periplasm to extracellular)
   H2O [cytosol] + ATP [cytosol] + acolipa [periplasm] -> ADP [cytosol] + Phosphate [cytosol] + H+ [cytosol] + acolipa [extracellular space]

717. Aerobactin transport via ton system (extracellular)
   H+ [periplasm] + Aerobactin [extracellular space] -> H+ [cytosol] + Aerobactin [periplasm]

718. Aerobactin transport via ABC system (periplasm)
   H2O [cytosol] + ATP [cytosol] + Aerobactin [periplasm] -> ADP [cytosol] + Phosphate [cytosol] + H+ [cytosol] + Aerobactin [cytosol]

719. Arbutin transport via diffusion (extracellular to periplasm)
   Arbutin; C06186 [extracellular space] -> Arbutin; C06186 [periplasm]

720. Arbutin transport via PEP:Pyr PTS (periplasm)
   Phosphoenolpyruvate [cytosol] + Arbutin; C06186 [periplasm] -> Pyruvate [cytosol] + arbt6p [cytosol]

721. Biotin transport via diffusion (extracellular to periplasm)
   Biotin; C00120 [extracellular space] <-> Biotin; C00120 [periplasm]

722. Biotin transport via proton symport (periplasm)
   H+ [periplasm] + Biotin; C00120 [periplasm] -> H+ [cytosol] + btn [cytosol]

723. Chitobiose transport via diffusion (extracellular to periplasm)
   N,N'-diacetylchitobiose; C01674 [extracellular space] <-> N,N'-diacetylchitobiose; C01674 [periplasm]

724. Chitobiose transport via PEP:Pyr PTS (periplasm)
   Phosphoenolpyruvate [cytosol] + N,N'-diacetylchitobiose; C01674 [periplasm] -> Pyruvate [cytosol] + Diacetylchitobiose-6-phosphate [cytosol]

725. Chloride (Cl-1) transport via diffusion (extracellular to periplasm)
   Chloride; C00698 [extracellular space] <-> Chloride; C00698 [periplasm]

726. Chloride transport out via proton antiport (2:1) (periplasm)
   H+ [cytosol] + 2 Chloride; C00698 [periplasm] -> H+ [periplasm] + 2 cl [cytosol]

727. Core oligosaccharide lipid A diphosphate transport via ABC system (periplasm to extracellular)
   H2O [cytosol] + ATP [cytosol] + Core oligosaccharide lipid A diphosphate [periplasm] -> ADP [cytosol] + Phosphate [cytosol] + H+ [cytosol] + Core oligosaccharide lipid A diphosphate [extracellular space]

728. Enterobacterial common antigen (x4) core oligosaccharide lipid A transport via ABC system (periplasm to extracellular)
   H2O [cytosol] + ATP [cytosol] + eca4colipa [periplasm] -> ADP [cytosol] + Phosphate [cytosol] + H+ [cytosol] + eca4colipa [extracellular space]

729. Phosphoethanolamine lipid A transport via ABC system (periplasm to extracellular)
   H2O [cytosol] + ATP [cytosol] + enlipa [periplasm] -> ADP [cytosol] + Phosphate [cytosol] + H+ [cytosol] + enlipa [extracellular space]

730. Fe(III)hydroxamate unloaded secretion
   H+ [periplasm] + fe3hox-un [cytosol] -> H+ [cytosol] + fe3hox-un [periplasm]

731. Ferrichrome (minus Fe) secretion (to periplasm)
   H+ [periplasm] + fecrm-un [cytosol] -> H+ [cytosol] + fecrm-un [periplasm]

732. Ferroxamine (minus Fe3) secretion (to periplasm)
   H+ [periplasm] + feoxam-un [cytosol] -> H+ [cytosol] + feoxam-un [periplasm]

733. L-galactonate transport via diffusion (extracellular to periplasm)
   L-Galactonate; C15930 [extracellular space] <-> L-Galactonate; C15930 [periplasm]

734. L-galactonate transport via proton symport (periplasm)
   H+ [periplasm] + L-Galactonate; C15930 [periplasm] -> H+ [cytosol] + galctn-L [cytosol]

735. L-alanyl-D-glutamate transport via diffusion (extracellular to periplasm)
   L-alanine-D-glutamate [extracellular space] <-> L-alanine-D-glutamate [periplasm]

736. L-alanyl-D-glutamate transport in via proton symport (periplasm)
   H+ [periplasm] + L-alanine-D-glutamate [periplasm] -> H+ [cytosol] + L-alanine-D-glutamate [cytosol]

737. L-alanyl-L-glutamate transport via diffusion (extracellular to periplasm)
   L-alanine-L-glutamate [extracellular space] <-> L-alanine-L-glutamate [periplasm]

738. L-alanyl-L-glutamate transport in via proton symport (periplasm)
   H+ [periplasm] + L-alanine-L-glutamate [periplasm] -> H+ [cytosol] + L-alanine-L-glutamate [cytosol]

739. Lipoate transport via diffusion (extracellular to periplasm)
   Lipoate; C00725 [extracellular space] <-> Lipoate; C00725 [periplasm]

740. Lipoate transport via proton symport (periplasm)
   H+ [periplasm] + Lipoate; C00725 [periplasm] -> H+ [cytosol] + lipoate [cytosol]

741. Methanol transport via diffusion (extracellular to periplasm)
   Methanol; C00132 [extracellular space] <-> Methanol; C00132 [periplasm]

742. Methanol reversible transport via diffusion (periplasm)
   Methanol; C00132 [periplasm] <-> meoh [cytosol]

743. L-methionine S-oxide diffusion (extracellular)
   metsox_S__L_e; L-Methionine Sulfoxide [extracellular space] <-> metsox_S__L_p; L-Methionine Sulfoxide [periplasm]

744. L-methionine S-oxide transport via ABC system (periplasm)
   H2O [cytosol] + ATP [cytosol] + metsox_S__L_p; L-Methionine Sulfoxide [periplasm] -> ADP [cytosol] + Phosphate [cytosol] + H+ [cytosol] + metsox-S-L [cytosol]

745. Murein polymerizing transglycosylase
   2 uaagmda [cytosol] -> 2 H+ [cytosol] + 2 udcpdp [cytosol] + murein5p5p [periplasm]

746. Pyridoxamine transport via diffusion (extracellular)
   Pyridoxamine; C00534 [extracellular space] <-> Pyridoxamine; C00534 [periplasm]

747. Pyridoxamine import
   Pyridoxamine; C00534 [periplasm] -> pydam [cytosol]

748. Pyridoxine transport via diffusion (extracellular)
   Pyridoxine; C00314 [extracellular space] <-> Pyridoxine; C00314 [periplasm]

749. Pyridoxine import
   Pyridoxine; C00314 [periplasm] -> pydxn [cytosol]

750. Pyridoxal transport via diffusion (extracellular)
   Pyridoxal; C00250 [extracellular space] <-> Pyridoxal; C00250 [periplasm]

751. Pyridoxal import
   Pyridoxal; C00250 [periplasm] -> pydx [cytosol]

752. Quinate transport via diffusion (extracellular to periplasm)
   Quinate; C00296 [extracellular space] <-> Quinate; C00296 [periplasm]

753. Quinate transport (periplasm)
   Quinate; C00296 [periplasm] <-> quin [cytosol]

754. D-tartrate transport via diffusion (extracellular to periplasm)
   D-tartrate; C02107 [extracellular space] <-> D-tartrate; C02107 [periplasm]

755. D-tartrate transport via proton symport (3 H) (periplasm)
   3 H+ [periplasm] + D-tartrate; C02107 [periplasm] -> 3 H+ [cytosol] + tartr-D [cytosol]

756. ijo1366_T_ECOLI_1526_CD2abcpp
   H2O [cytosol] + ATP [cytosol] + cd2 [cytosol] -> ADP [cytosol] + Phosphate [cytosol] + H+ [cytosol] + cd2 [periplasm]

757. ijo1366_T_ECOLI_1653_CD2tpp
   cd2 [periplasm] -> cd2 [cytosol]

758. ijo1366_T_ECOLI_1651_CD2t3pp
   H+ [periplasm] + cd2 [cytosol] -> H+ [cytosol] + cd2 [periplasm]

759. ijo1366_T_ECOLI_1672_CRNt8pp
   crn [periplasm] + crn-D [cytosol] -> crn [cytosol] + crn-D [periplasm]

760. ijo1366_T_ECOLI_1542_CRNDabcpp
   H2O [cytosol] + ATP [cytosol] + crn-D [periplasm] -> ADP [cytosol] + Phosphate [cytosol] + H+ [cytosol] + crn-D [cytosol]

761. ijo1366_T_ECOLI_1670_CRNDt2rpp
   H+ [periplasm] + crn-D [periplasm] <-> H+ [cytosol] + crn-D [cytosol]

762. Chloramphenicol transport via diffusion (extracellular to periplasm)
   Chloramphenicol; C00918 [extracellular space] <-> Chloramphenicol; C00918 [periplasm]

763. Chloramphenicol transport via TolC system
   H+ [periplasm] + Chloramphenicol; C00918 [periplasm] -> H+ [cytosol] + Chloramphenicol; C00918 [extracellular space]

764. Doxorubicin transport via diffusion (extracellular to periplasm)
   Doxorubicin; C01661 [extracellular space] <-> Doxorubicin; C01661 [periplasm]

765. Doxorubicin transport via TolC system
   H+ [periplasm] + Doxorubicin; C01661 [periplasm] -> H+ [cytosol] + Doxorubicin; C01661 [extracellular space]

766. Fusidic acid transport via diffusion (extracellular to periplasm)
   Fusidic acid; C06694 [extracellular space] <-> Fusidic acid; C06694 [periplasm]

767. Fusidic acid transport via TolC system
   H+ [periplasm] + Fusidic acid; C06694 [periplasm] -> H+ [cytosol] + Fusidic acid; C06694 [extracellular space]

768. Minocycline transport via diffusion (extracellular to periplasm)
   Minocycline; C07225 [extracellular space] <-> Minocycline; C07225 [periplasm]

769. Minocycline transport via TolC system
   H+ [periplasm] + Minocycline; C07225 [periplasm] -> H+ [cytosol] + Minocycline; C07225 [extracellular space]

770. Novobiocin transport via diffusion (extracellular to periplasm)
   Novobiocin; C05080 [extracellular space] <-> Novobiocin; C05080 [periplasm]

771. Novobiocin transport via TolC system
   H+ [periplasm] + Novobiocin; C05080 [periplasm] -> H+ [cytosol] + Novobiocin; C05080 [extracellular space]

772. Rifampin transport via diffusion (extracellular to periplasm)
   Rifampin; C06688 [extracellular space] <-> Rifampin; C06688 [periplasm]

773. Rifampin transport via TolC system
   H+ [periplasm] + Rifampin; C06688 [periplasm] -> H+ [cytosol] + Rifampin; C06688 [extracellular space]

774. Tetracycline transport via diffusion (extracellular to periplasm)
   Tetracycline; C06570 [extracellular space] <-> Tetracycline; C06570 [periplasm]

775. Tetracycline transport via TolC system
   H+ [periplasm] + Tetracycline; C06570 [periplasm] -> H+ [cytosol] + Tetracycline; C06570 [extracellular space]

Subsystem: Transport